Pathway: Citrate cycle (TCA cycle) - Aeromonas sp. CA23
KEGG pathway aero00020
Organism: Aeromonas sp. CA23 (Prokaryotes > Bacteria > other Gammaproteobacteria > Aeromonas)
Genes are placed on KEGG's reference pathway by orthology. The organism may not use every step.
Only part of this genome's gene assignments is listed here.
Class: Metabolism > Carbohydrate metabolism

Pyruvate oxidation, pyruvate => acetyl-CoA (module M00307, complete in this genome)
(1) Pyruvate + Thiamin diphosphate => 2-(alpha-Hydroxyethyl)thiamine diphosphate. Pyruvate + Thiamin diphosphate <=> 2-(alpha-Hydroxyethyl)thiamine diphosphate + CO2 (R00014, EC 1.2.4.1). Catalysed by pyruvate dehydrogenase E1 component: aceE (CK910_07395).
(2) 2-(alpha-Hydroxyethyl)thiamine diphosphate + Enzyme N6-(lipoyl)lysine <=> [Dihydrolipoyllysine-residue acetyltransferase] S-acetyldihydrolipoyllysine + Thiamin diphosphate (R03270, EC 1.2.4.1). Catalysed by pyruvate dehydrogenase E1 component: aceE.
(3) [Dihydrolipoyllysine-residue acetyltransferase] S-acetyldihydrolipoyllysine <=> Acetyl-CoA + Enzyme N6-(dihydrolipoyl)lysine. Acetyl-CoA + Enzyme N6-(dihydrolipoyl)lysine <=> CoA + [Dihydrolipoyllysine-residue acetyltransferase] S-acetyldihydrolipoyllysine (R02569, EC 2.3.1.12). Catalysed by pyruvate dehydrogenase E2 component (dihydrolipoyllysine-residue acetyltransferase): aceF (CK910_07400).
* Alternative to steps 1-3: Pyruvate => Acetyl-CoA. Pyruvate + CoA + NAD+ <=> Acetyl-CoA + CO2 + NADH + H+ (R00209, EC 1.2.1.104). Catalysed by pyruvate dehydrogenase E1 component: aceE; dihydrolipoyl dehydrogenase: lpdA (CK910_07405); pyruvate dehydrogenase E2 component (dihydrolipoyllysine-residue acetyltransferase): aceF. Alternatively: 2 Reduced ferredoxin + Acetyl-CoA + CO2 + 2 H+ <=> 2 Oxidized ferredoxin + Pyruvate + CoA (R01196, EC 1.2.7.1). Catalysed by pyruvate-ferredoxin/flavodoxin oxidoreductase: nifJ (CK910_11160), nifJ (CK910_20500). Alternatively: Pyruvate + CoA + Oxidized flavodoxin <=> Acetyl-CoA + CO2 + Reduced flavodoxin (R10866, EC 1.2.8.1). Catalysed by pyruvate-ferredoxin/flavodoxin oxidoreductase: nifJ.
(4) Enzyme N6-(dihydrolipoyl)lysine <=> Enzyme N6-(lipoyl)lysine. Enzyme N6-(dihydrolipoyl)lysine + NAD+ <=> Enzyme N6-(lipoyl)lysine + NADH + H+ (R07618, EC 1.8.1.4). Catalysed by dihydrolipoyl dehydrogenase: lpdA.

Citrate cycle, first carbon oxidation, oxaloacetate => 2-oxoglutarate (module M00010, complete in this genome)
(1) Oxaloacetate + Acetyl-CoA <=> Citrate. Citrate + CoA <=> Acetyl-CoA + H2O + Oxaloacetate (R00351, EC 2.3.3.1). Catalysed by citrate synthase: gltA (CK910_15495).
(2) Citrate <=> Isocitrate. Citrate <=> cis-Aconitate + H2O (R01325, EC 4.2.1.3). Catalysed by aconitate hydratase 2 / 2-methylisocitrate dehydratase: acnB (CK910_07435). Then: Isocitrate <=> cis-Aconitate + H2O (R01900, EC 4.2.1.3). Catalysed by aconitate hydratase 2 / 2-methylisocitrate dehydratase: acnB. Alternatively: Citrate <=> Isocitrate (R01324, EC 4.2.1.3). Catalysed by aconitate hydratase 2 / 2-methylisocitrate dehydratase: acnB.
(3) Isocitrate => 2-Oxoglutarate. Reaction R01899 then R00268 or R00267 or R00709.

Further reactions
* Succinate <=> Fumarate. Quinone + Succinate <=> Hydroquinone + Fumarate (R02164, EC 1.3.5.1). Catalysed by succinate dehydrogenase iron-sulfur subunit: sdhB (CK910_15515); succinate dehydrogenase cytochrome b subunit: CK910_15500; succinate dehydrogenase membrane anchor subunit: sdhD (CK910_15505); succinate dehydrogenase iron-sulfur subunit: CK910_10970; succinate dehydrogenase subunit C: CK910_10965.
* Fumarate <=> (S)-Malate. (S)-Malate <=> Fumarate + H2O (R01082, EC 4.2.1.2). Catalysed by fumarate hydratase, class II: fumC (CK910_10580).
* Oxaloacetate => Phosphoenolpyruvate. ATP + Oxaloacetate <=> ADP + Phosphoenolpyruvate + CO2 (R00341, EC 4.1.1.49). Catalysed by phosphoenolpyruvate carboxykinase (ATP): pckA (CK910_02200).

Modules complete in this genome
* Citrate cycle, first carbon oxidation, oxaloacetate => 2-oxoglutarate (M00010)
* Citrate cycle, second carbon oxidation, 2-oxoglutarate => oxaloacetate (M00011)
* Gluconeogenesis, oxaloacetate => fructose-6P (M00003)
* Pyruvate oxidation, pyruvate => acetyl-CoA (M00307)
* Methylcitrate cycle (M00982)
